AGORA2 Salmonella enterica subsp enterica serovar Typhi str Ty21a: Fatty acid synthesis
Organism: Salmonella enterica subsp enterica serovar Typhi str Ty21a
131 reactions and 10 genes.

- 2-methylpropionyl-ACP,isobutyryl-ACP + H+ + Malonyl-[acyl-carrier protein] => 4-methyl-3-oxo-pentanoyl-ACP + acyl carrier protein + CO2 in the cytosol. 2-methylpropionyl-ACPmalonyl-[acyl-carrier-protein] C-acyltransferase (decarboxylating) (EC 2.3.1.41), encoded by TY21A_RS08820 and TY21A_RS08800. MetaNetX MNXR47568.
- 4-methyl-3-oxo-pentanoyl-ACP + H+ + NADPH <=> 4-methyl-3-hydroxy-pentanoyl-ACP + NADP+ in the cytosol. 4-methyl-3-oxo-pentanoyl-ACPNADP+ oxidoreductase (EC 1.1.1.100), encoded by TY21A_RS08810. MetaNetX MNXR27684.
- 3-methylbutanoyl-ACP,isovaleryl-ACP + H+ + Malonyl-[acyl-carrier protein] => 5-methyl-3-oxo-hexanoyl-ACP + acyl carrier protein + CO2 in the cytosol. 3-methylbutanoyl-ACPmalonyl-[acyl-carrier-protein] C-acyltransferase (decarboxylating) (EC 2.3.1.41), encoded by TY21A_RS08820 and TY21A_RS08800. MetaNetX MNXR47561.
- 5-methyl-3-oxo-hexanoyl-ACP + H+ + NADPH <=> 5-methyl-3-hydroxy-hexanoyl-ACP + NADP+ in the cytosol. 5-methyl-3-oxo-hexanoyl-ACPNADP+ oxidoreductase (EC 1.1.1.100), encoded by TY21A_RS08810. MetaNetX MNXR27659.
- 5-methyl-3-hydroxy-hexanoyl-ACP => 5-methyl-trans-hex-2-enoyl-ACP + H2O in the cytosol. 5-methyl-3-hydroxy-hexanoyl-ACP hydro-lyase (EC 4.2.1.59), no gene assigned. MetaNetX MNXR27660.
- 5-methyl-trans-hex-2-enoyl-ACP + H+ + NADH => 5-methyl-hexanoyl-ACP + NAD+ in the cytosol. 5-methyl-trans-hex-2-enoyl-ACPNAD+ oxidoreductase (A-specific) (EC 1.3.1.9), encoded by TY21A_RS08240. MetaNetX MNXR27713.
- 5-methyl-hexanoyl-ACP + H+ + Malonyl-[acyl-carrier protein] => 7-methyl-3-oxo-octanoyl-ACP + acyl carrier protein + CO2 in the cytosol. 5-methyl-hexanoyl-ACPmalonyl-[acyl-carrier-protein] C-acyltransferase (decarboxylating) (EC 2.3.1.41), encoded by TY21A_RS08820 and TY21A_RS08800. MetaNetX MNXR47562.
- 7-methyl-3-oxo-octanoyl-ACP + H+ + NADPH <=> 7-methyl-3-hydroxy-octanoyl-ACP + NADP+ in the cytosol. 7-methyl-3-oxo-octanoyl-ACPNADP+ oxidoreductase (EC 1.1.1.100), encoded by TY21A_RS08810. MetaNetX MNXR27663.
- 7-methyl-3-hydroxy-octanoyl-ACP => 7-methyl-trans-oct-2-enoyl-ACP + H2O in the cytosol. 7-methyl-3-hydroxy-octanoyl-ACP hydro-lyase (EC 4.2.1.59), no gene assigned. MetaNetX MNXR27664.
- 7-methyl-trans-oct-2-enoyl-ACP + H+ + NADH => 7-methyl-octanoyl-ACP + NAD+ in the cytosol. 7-methyl-trans-oct-2-enoyl-ACPNAD+ oxidoreductase (A-specific) (EC 1.3.1.9), encoded by TY21A_RS08240. MetaNetX MNXR27714.
- 7-methyl-octanoyl-ACP + H+ + Malonyl-[acyl-carrier protein] => 9-methyl-3-oxo-decanoyl-ACP + acyl carrier protein + CO2 in the cytosol. 7-methyl-octanoyl-ACPmalonyl-[acyl-carrier-protein] C-acyltransferase (decarboxylating) (EC 2.3.1.41), encoded by TY21A_RS08800 and TY21A_RS08820. MetaNetX MNXR47563.
- 9-methyl-3-oxo-decanoyl-ACP + H+ + NADPH <=> 9-methyl-3-hydroxy-decanoyl-ACP + NADP+ in the cytosol. 9-methyl-3-oxo-decanoyl-ACPNADP+ oxidoreductase (EC 1.1.1.100), encoded by TY21A_RS08810. MetaNetX MNXR27667.
- 9-methyl-3-hydroxy-decanoyl-ACP => 9-methyl-trans-dec-2-enoyl-ACP + H2O in the cytosol. 9-methyl-3-hydroxy-decanoyl-ACP hydro-lyase (EC 4.2.1.59), no gene assigned. MetaNetX MNXR27668.
- 9-methyl-trans-dec-2-enoyl-ACP + H+ + NADH => 9-methyl-decanoyl-ACP + NAD+ in the cytosol. 9-methyl-trans-dec-2-enoyl-ACPNAD+ oxidoreductase (A-specific) (EC 1.3.1.9), encoded by TY21A_RS08240. MetaNetX MNXR27715.
- 9-methyl-decanoyl-ACP + H+ + Malonyl-[acyl-carrier protein] => 11-methyl-3-oxo-dodecanoyl-ACP + acyl carrier protein + CO2 in the cytosol. 9-methyl-decanoyl-ACPmalonyl-[acyl-carrier-protein] C-acyltransferase (decarboxylating) (EC 2.3.1.41), encoded by TY21A_RS08820 and TY21A_RS08800. MetaNetX MNXR47564.
- 11-methyl-3-oxo-dodecanoyl-ACP + H+ + NADPH <=> 11-methyl-3-hydroxy-dodecanoyl-ACP + NADP+ in the cytosol. 11-methyl-3-oxo-dodecanoyl-ACPNADP+ oxidoreductase (EC 1.1.1.100), encoded by TY21A_RS08810. MetaNetX MNXR27671.
- 11-methyl-3-hydroxy-dodecanoyl-ACP => 11-methyl-trans-dodec-2-enoyl-ACP + H2O in the cytosol. 11-methyl-3-hydroxy-dodecanoyl-ACP hydro-lyase (EC 4.2.1.59), no gene assigned. MetaNetX MNXR27672.
- 11-methyl-trans-dodec-2-enoyl-ACP + H+ + NADH => 11-methyl-dodecanoyl-ACP + NAD+ in the cytosol. 11-methyl-trans-dodec-2-enoyl-ACPNAD+ oxidoreductase (A-specific) (EC 1.3.1.9), encoded by TY21A_RS08240. MetaNetX MNXR27716.
- 11-methyl-dodecanoyl-ACP + H+ + Malonyl-[acyl-carrier protein] => 13-methyl-3-oxo-tetra-decanoyl-ACP + acyl carrier protein + CO2 in the cytosol. 11-methyl-dodecanoyl-ACPmalonyl-[acyl-carrier-protein] C-acyltransferase (decarboxylating) (EC 2.3.1.41), encoded by TY21A_RS08820 and TY21A_RS08800. MetaNetX MNXR47565.
- 13-methyl-3-oxo-tetra-decanoyl-ACP + H+ + NADPH <=> 13-methyl-3-hydroxy-tetra-decanoyl-ACP + NADP+ in the cytosol. 13-methyl-3-oxo-tetra-decanoyl-ACPNADP+ oxidoreductase (EC 1.1.1.100), encoded by TY21A_RS08810. MetaNetX MNXR27675.
- 13-methyl-3-hydroxy-tetra-decanoyl-ACP => 13-methyl-trans-tetra-dec-2-enoyl-ACP + H2O in the cytosol. 13-methyl-3-hydroxy-tetra-decanoyl-ACP hydro-lyase (EC 4.2.1.59), no gene assigned. MetaNetX MNXR27676.
- 13-methyl-trans-tetra-dec-2-enoyl-ACP + H+ + NADH => 13-methyl-tetra-decanoyl-ACP + NAD+ in the cytosol. 13-methyl-trans-tetra-dec-2-enoyl-ACPNAD+ oxidoreductase (A-specific) (EC 1.3.1.9), encoded by TY21A_RS08240. MetaNetX MNXR27717.
- 13-methyl-tetra-decanoyl-ACP + H+ + Malonyl-[acyl-carrier protein] => 15-methyl-3-oxo-hexa-decanoyl-ACP + acyl carrier protein + CO2 in the cytosol. 13-methyl-tetra-decanoyl-ACPmalonyl-[acyl-carrier-protein] C-acyltransferase (decarboxylating) (EC 2.3.1.41), encoded by TY21A_RS08820 and TY21A_RS08800. MetaNetX MNXR47566.
- 15-methyl-3-oxo-hexa-decanoyl-ACP + H+ + NADPH <=> 15-methyl-3-hydroxy-hexa-decanoyl-ACP + NADP+ in the cytosol. 15-methyl-3-oxo-hexa-decanoyl-ACPNADP+ oxidoreductase (EC 1.1.1.100), encoded by TY21A_RS08810. MetaNetX MNXR27679.
- 15-methyl-3-hydroxy-hexa-decanoyl-ACP => 15-methyl-trans-hexa-dec-2-enoyl-ACP + H2O in the cytosol. 15-methyl-3-hydroxy-hexa-decanoyl-ACP hydro-lyase (EC 4.2.1.59), no gene assigned. MetaNetX MNXR27680.
- 15-methyl-trans-hexa-dec-2-enoyl-ACP + H+ + NADH => 15-methyl-hexa-decanoyl-ACP + NAD+ in the cytosol. 15-methyl-trans-hexa-dec-2-enoyl-ACPNAD+ oxidoreductase (A-specific) (EC 1.3.1.9), encoded by TY21A_RS08240. MetaNetX MNXR27718.
- 2-methylbutanoyl-ACP,2-methylbutyryl-ACP + H+ + Malonyl-[acyl-carrier protein] => 4-methyl-3-oxo-hexanoyl-ACP + acyl carrier protein + CO2 in the cytosol. 4-methyl-3-oxo-hexanoyl-ACPmalonyl-[acyl-carrier-protein] C-acyltransferase (decarboxylating) (EC 2.3.1.41), encoded by TY21A_RS08820 and TY21A_RS08800. MetaNetX MNXR47554.
- 4-methyl-3-oxo-hexanoyl-ACP + H+ + NADPH <=> 4-methyl-3-hydroxy-hexanoyl-ACP + NADP+ in the cytosol. 4-methyl-3-oxo-hexanoyl-ACPNADP+ oxidoreductase (EC 1.1.1.100), encoded by TY21A_RS08810. MetaNetX MNXR27634.
- 4-methyl-3-hydroxy-hexanoyl-ACP => 4-methyl-trans-hex-2-enoyl-ACP + H2O in the cytosol. 4-methyl-3-hydroxy-hexanoyl-ACP hydro-lyase (EC 4.2.1.59), no gene assigned. MetaNetX MNXR27635.
- 4-methyl-trans-hex-2-enoyl-ACP + H+ + NADH => 4-methyl-hexanoyl-ACP + NAD+ in the cytosol. 4-methyl-trans-hex-2-enoyl-ACPNAD+ oxidoreductase (A-specific) (EC 1.3.1.9), encoded by TY21A_RS08240. MetaNetX MNXR27707.
- 4-methyl-hexanoyl-ACP + H+ + Malonyl-[acyl-carrier protein] => 6-methyl-3-oxo-octanoyl-ACP + acyl carrier protein + CO2 in the cytosol. 4-methyl-hexanoyl-ACPmalonyl-[acyl-carrier-protein] C-acyltransferase (decarboxylating) (EC 2.3.1.41), encoded by TY21A_RS08820 and TY21A_RS08800. MetaNetX MNXR47555.
- 6-methyl-3-oxo-octanoyl-ACP + H+ + NADPH <=> 6-methyl-3-hydroxy-octanoyl-ACP + NADP+ in the cytosol. 6-methyl-3-oxo-octanoyl-ACPNADP+ oxidoreductase (EC 1.1.1.100), encoded by TY21A_RS08810. MetaNetX MNXR27638.
- 6-methyl-3-hydroxy-octanoyl-ACP => 6-methyl-trans-oct-2-enoyl-ACP + H2O in the cytosol. 6-methyl-3-hydroxy-octanoyl-ACP hydro-lyase (EC 4.2.1.59), no gene assigned. MetaNetX MNXR27639.
- 6-methyl-trans-oct-2-enoyl-ACP + H+ + NADH => 6-methyl-octanoyl-ACP + NAD+ in the cytosol. 6-methyl-trans-oct-2-enoyl-ACPNAD+ oxidoreductase (A-specific) (EC 1.3.1.9), encoded by TY21A_RS08240. MetaNetX MNXR27708.
- 6-methyl-octanoyl-ACP + H+ + Malonyl-[acyl-carrier protein] => 8-methyl-3-oxo-decanoyl-ACP + acyl carrier protein + CO2 in the cytosol. 6-methyl-octanoyl-ACPmalonyl-[acyl-carrier-protein] C-acyltransferase (decarboxylating) (EC 2.3.1.41), encoded by TY21A_RS08800 and TY21A_RS08820. MetaNetX MNXR47556.
- 8-methyl-3-oxo-decanoyl-ACP + H+ + NADPH <=> 8-methyl-3-hydroxy-decanoyl-ACP + NADP+ in the cytosol. 8-methyl-3-oxo-decanoyl-ACPNADP+ oxidoreductase (EC 1.1.1.100), encoded by TY21A_RS08810. MetaNetX MNXR27642.
- 8-methyl-3-hydroxy-decanoyl-ACP => 8-methyl-trans-dec-2-enoyl-ACP + H2O in the cytosol. 8-methyl-3-hydroxy-decanoyl-ACP hydro-lyase (EC 4.2.1.59), no gene assigned. MetaNetX MNXR27643.
- 8-methyl-trans-dec-2-enoyl-ACP + H+ + NADH => 8-methyl-decanoyl-ACP + NAD+ in the cytosol. 8-methyl-trans-dec-2-enoyl-ACPNAD+ oxidoreductase (A-specific) (EC 1.3.1.9), encoded by TY21A_RS08240. MetaNetX MNXR27709.
- 8-methyl-decanoyl-ACP + H+ + Malonyl-[acyl-carrier protein] => 10-methyl-3-oxo-dodecanoyl-ACP + acyl carrier protein + CO2 in the cytosol. 8-methyl-decanoyl-ACPmalonyl-[acyl-carrier-protein] C-acyltransferase (decarboxylating) (EC 2.3.1.41), encoded by TY21A_RS08820 and TY21A_RS08800. MetaNetX MNXR47557.
- 10-methyl-3-oxo-dodecanoyl-ACP + H+ + NADPH <=> 10-methyl-3-hydroxy-dodecanoyl-ACP + NADP+ in the cytosol. 10-methyl-3-oxo-dodecanoyl-ACPNADP+ oxidoreductase (EC 1.1.1.100), encoded by TY21A_RS08810. MetaNetX MNXR27646.
- 10-methyl-3-hydroxy-dodecanoyl-ACP => 10-methyl-trans-dodec-2-enoyl-ACP + H2O in the cytosol. 10-methyl-3-hydroxy-dodecanoyl-ACP hydro-lyase (EC 4.2.1.59), no gene assigned. MetaNetX MNXR27647.
- 10-methyl-trans-dodec-2-enoyl-ACP + H+ + NADH => 10-methyl-dodecanoyl-ACP + NAD+ in the cytosol. 10-methyl-trans-dodec-2-enoyl-ACPNAD+ oxidoreductase (A-specific) (EC 1.3.1.9), encoded by TY21A_RS08240. MetaNetX MNXR27710.
- 10-methyl-dodecanoyl-ACP + H+ + Malonyl-[acyl-carrier protein] => 12-methyl-3-oxo-tetra-decanoyl-ACP + acyl carrier protein + CO2 in the cytosol. 10-methyl-dodecanoyl-ACPmalonyl-[acyl-carrier-protein] C-acyltransferase (decarboxylating) (EC 2.3.1.41), encoded by TY21A_RS08820 and TY21A_RS08800. MetaNetX MNXR47558.
- 12-methyl-3-oxo-tetra-decanoyl-ACP + H+ + NADPH <=> 12-methyl-3-hydroxy-tetra-decanoyl-ACP + NADP+ in the cytosol. 12-methyl-3-oxo-tetra-decanoyl-ACPNADP+ oxidoreductase (EC 1.1.1.100), encoded by TY21A_RS08810. MetaNetX MNXR27650.
- 12-methyl-3-hydroxy-tetra-decanoyl-ACP => 12-methyl-trans-tetra-dec-2-enoyl-ACP + H2O in the cytosol. 12-methyl-3-hydroxy-tetra-decanoyl-ACP hydro-lyase (EC 4.2.1.59), no gene assigned. MetaNetX MNXR27651.
- 12-methyl-trans-tetra-dec-2-enoyl-ACP + H+ + NADH => 12-methyl-tetra-decanoyl-ACP + NAD+ in the cytosol. 12-methyl-trans-tetra-dec-2-enoyl-ACPNAD+ oxidoreductase (A-specific) (EC 1.3.1.9), encoded by TY21A_RS08240. MetaNetX MNXR27711.
- 12-methyl-tetra-decanoyl-ACP + H+ + Malonyl-[acyl-carrier protein] => 14-methyl-3-oxo-hexa-decanoyl-ACP + acyl carrier protein + CO2 in the cytosol. 12-methyl-tetra-decanoyl-ACPmalonyl-[acyl-carrier-protein] C-acyltransferase (decarboxylating) (EC 2.3.1.41), encoded by TY21A_RS08820 and TY21A_RS08800. MetaNetX MNXR47559.
- 14-methyl-3-oxo-hexa-decanoyl-ACP + H+ + NADPH <=> 14-methyl-3-hydroxy-hexa-decanoyl-ACP + NADP+ in the cytosol. 14-methyl-3-oxo-hexa-decanoyl-ACPNADP+ oxidoreductase (EC 1.1.1.100), encoded by TY21A_RS08810. MetaNetX MNXR27654.
- 14-methyl-3-hydroxy-hexa-decanoyl-ACP => 14-methyl-trans-hexa-dec-2-enoyl-ACP + H2O in the cytosol. 14-methyl-3-hydroxy-hexa-decanoyl-ACP hydro-lyase (EC 4.2.1.59), no gene assigned. MetaNetX MNXR27655.
- 14-methyl-trans-hexa-dec-2-enoyl-ACP + H+ + NADH => 14-methyl-hexa-decanoyl-ACP + NAD+ in the cytosol. 14-methyl-trans-hexa-dec-2-enoyl-ACPNAD+ oxidoreductase (A-specific) (EC 1.3.1.9), encoded by TY21A_RS08240. MetaNetX MNXR27712.
- 10-methyl-trans-undec-2-enoyl-ACP + H+ + NADH => 10-methyl-undecanoyl-ACP + NAD+ in the cytosol. 10-methyl-trans-undec-2-enoyl-ACPNAD+ oxidoreductase (A-specific) (EC 1.3.1.9), encoded by TY21A_RS08240. MetaNetX MNXR27722.
- 10-methyl-undecanoyl-ACP + H+ + Malonyl-[acyl-carrier protein] => 12-methyl-3-oxo-tridecanoyl-ACP + acyl carrier protein + CO2 in the cytosol. 10-methyl-undecanoyl-ACPmalonyl-[acyl-carrier-protein] C-acyltransferase (decarboxylating) (EC 2.3.1.41), encoded by TY21A_RS08800 and TY21A_RS08820. MetaNetX MNXR47572.
- 12-methyl-3-oxo-tridecanoyl-ACP + H+ + NADPH <=> 12-methyl-3-hydroxy-tridecanoyl-ACP + NADP+ in the cytosol. 12-methyl-3-oxo-tridecanoyl-ACPNADP+ oxidoreductase (EC 1.1.1.100), encoded by TY21A_RS08810. MetaNetX MNXR27700.
- 12-methyl-trans-tridec-2-enoyl-ACP + H+ + NADH => 12-methyl-tridecanoyl-ACP + NAD+ in the cytosol. 12-methyl-trans-tridec-2-enoyl-ACPNAD+ oxidoreductase (A-specific) (EC 1.3.1.9), encoded by TY21A_RS08240. MetaNetX MNXR27723.
- 12-methyl-tridecanoyl-ACP + H+ + Malonyl-[acyl-carrier protein] => 14-methyl-3-oxo-pentadecanoyl-ACP + acyl carrier protein + CO2 in the cytosol. 12-methyl-tridecanoyl-ACPmalonyl-[acyl-carrier-protein] C-acyltransferase (decarboxylating) (EC 2.3.1.41), encoded by TY21A_RS08800 and TY21A_RS08820. MetaNetX MNXR47573.
- 14-methyl-3-oxo-pentadecanoyl-ACP + H+ + NADPH <=> 14-methyl-3-hydroxy-pentadecanoyl-ACP + NADP+ in the cytosol. 14-methyl-3-oxo-pentadecanoyl-ACPNADP+ oxidoreductase (EC 1.1.1.100), encoded by TY21A_RS08810. MetaNetX MNXR27704.
- 14-methyl-trans-pentadec-2-enoyl-ACP + H+ + NADH => 14-methyl-pentadecanoyl-ACP + NAD+ in the cytosol. 14-methyl-trans-pentadec-2-enoyl-ACPNAD+ oxidoreductase (A-specific) (EC 1.3.1.9), encoded by TY21A_RS08240. MetaNetX MNXR27724.
- 4-methyl-trans-pent-2-enoyl-ACP + H+ + NADH => 4-methyl-pentanoyl-ACP + NAD+ in the cytosol. 4-methyl-trans-pent-2-enoyl-ACPNAD+ oxidoreductase (A-specific) (EC 1.3.1.9), encoded by TY21A_RS08240. MetaNetX MNXR27719.
- 4-methyl-pentanoyl-ACP + H+ + Malonyl-[acyl-carrier protein] => 6-methyl-3-oxo-heptanoyl-ACP + acyl carrier protein + CO2 in the cytosol. 4-methyl-pentanoyl-ACPmalonyl-[acyl-carrier-protein] C-acyltransferase (decarboxylating) (EC 2.3.1.41), encoded by TY21A_RS08800 and TY21A_RS08820. MetaNetX MNXR47569.
- 6-methyl-3-oxo-heptanoyl-ACP + H+ + NADPH <=> 6-methyl-3-hydroxy-heptanoyl-ACP + NADP+ in the cytosol. 6-methyl-3-oxo-heptanoyl-ACPNADP+ oxidoreductase (EC 1.1.1.100), encoded by TY21A_RS08810. MetaNetX MNXR27688.
- 6-methyl-trans-hept-2-enoyl-ACP + H+ + NADH => 6-methyl-heptanoyl-ACP + NAD+ in the cytosol. 6-methyl-trans-hept-2-enoyl-ACPNAD+ oxidoreductase (A-specific) (EC 1.3.1.9), encoded by TY21A_RS08240. MetaNetX MNXR27720.
- 6-methyl-heptanoyl-ACP + H+ + Malonyl-[acyl-carrier protein] => 8-methyl-3-oxo-nonanoyl-ACP + acyl carrier protein + CO2 in the cytosol. 6-methyl-heptanoyl-ACPmalonyl-[acyl-carrier-protein] C-acyltransferase (decarboxylating) (EC 2.3.1.41), encoded by TY21A_RS08800 and TY21A_RS08820. MetaNetX MNXR47570.
- 8-methyl-3-oxo-nonanoyl-ACP + H+ + NADPH <=> 8-methyl-3-hydroxy-nonanoyl-ACP + NADP+ in the cytosol. 8-methyl-3-oxo-nonanoyl-ACPNADP+ oxidoreductase (EC 1.1.1.100), encoded by TY21A_RS08810. MetaNetX MNXR27692.
- 8-methyl-trans-non-2-enoyl-ACP + H+ + NADH => 8-methyl-nonanoyl-ACP + NAD+ in the cytosol. 8-methyl-trans-non-2-enoyl-ACPNAD+ oxidoreductase (A-specific) (EC 1.3.1.9), encoded by TY21A_RS08240. MetaNetX MNXR27721.
- 8-methyl-nonanoyl-ACP + H+ + Malonyl-[acyl-carrier protein] => 10-methyl-3-oxo-undecanoyl-ACP + acyl carrier protein + CO2 in the cytosol. 8-methyl-nonanoyl-ACPmalonyl-[acyl-carrier-protein] C-acyltransferase (decarboxylating) (EC 2.3.1.41), encoded by TY21A_RS08800 and TY21A_RS08820. MetaNetX MNXR47571.
- 10-methyl-3-oxo-undecanoyl-ACP + H+ + NADPH <=> 10-methyl-3-hydroxy-undecanoyl-ACP + NADP+ in the cytosol. 10-methyl-3-oxo-undecanoyl-ACPNADP+ oxidoreductase (EC 1.1.1.100), encoded by TY21A_RS08810. MetaNetX MNXR27696.
- 2-Methylprop-2-enoyl-CoA + H2O => (S)-3-Hydroxyisobutyryl-CoA in the cytosol. 3-hydroxyacyl-CoA dehydratase (3-hydroxyisobutyryl-CoA) (EC 4.2.1.17), encoded by TY21A_RS02425. MetaNetX MNXR32870.
- 2-methylcrotonoyl-CoA(4-) + H2O <=> (2S,3S)-3-hydroxy-2-methylbutanoyl-CoA(4-) in the cytosol. 2-Methylprop-2-enoyl-CoA (2-Methylbut-2-enoyl-CoA) (EC 4.2.1.17), encoded by TY21A_RS02425. MetaNetX MNXR1873.
- (2S,3S)-3-hydroxy-2-methylbutanoyl-CoA(4-) + NAD+ <=> 2-methylacetoacetyl-CoA(4-) + H+ + NADH in the cytosol. 3-hydroxyacyl-CoA dehydrogenase (2-Methylacetoacetyl-CoA) (EC 1.1.1.35), encoded by (TY21A_RS02425 and unknown gene) or TY21A_RS02425. MetaNetX MNXR2909.
- ATP + CoA + tetradecanoate (n-C14:0) => AMP + Diphosphate + Tetradecanoyl-CoA (n-C14:0CoA) in the cytosol. Fatty-Acid- Coenzyme A Ligase (Tetradecanoate) (EC 6.2.1.3), encoded by WP_000758418.1 or TY21A_RS05430.
- ATP + CoA + Hexadecanoate (n-C16:0) => AMP + Palmitoyl-CoA (n-C16:0CoA) + Diphosphate in the cytosol. C160 Fatty Acid Activation (EC 6.2.1.3), encoded by TY21A_RS05430 or WP_000758418.1.
- ATP + CoA + Hexadecenoate (n-C16:1) <=> AMP + Hexadecenoyl-CoA (n-C16:1CoA) + Diphosphate in the cytosol. Fatty-Acid- Coenzyme A Ligase (Hexadecenoate), encoded by WP_000758418.1 or TY21A_RS05430. MetaNetX MNXR99156.
- ATP + CoA + octadecanoate (n-C18:0) => AMP + Diphosphate + Stearoyl-CoA (n-C18:0CoA) in the cytosol. C180 Fatty Acid Activation (EC 6.2.1.3), encoded by TY21A_RS05430 or WP_000758418.1.
- ATP + CoA + octadecenoate (n-C18:1) => AMP + Octadecenoyl-CoA (n-C18:1CoA) + Diphosphate in the cytosol. C181 Fatty Acid Activation (EC 6.2.1.3), encoded by TY21A_RS05430 or WP_000758418.1.
- ATP + CoA + Fatty acid (Anteiso-C15:0) <=> fa4coa,Anteiso-C15:0 CoA Anteisopentadecanoyl-CoA + AMP + Diphosphate in the cytosol. fatty-acid--CoA ligase (ANTEISO15) (EC 6.2.1.3), encoded by WP_000758418.1 or TY21A_RS05430. MetaNetX MNXR27602.
- ATP + CoA + Fatty acid (Anteiso-C17:0) <=> fa12coa,Anteiso-C17:0 CoA Anteisoheptadecanoyl-CoA + AMP + Diphosphate in the cytosol. fatty-acid--CoA ligase (ANTEISO17) (EC 6.2.1.3), encoded by WP_000758418.1 or TY21A_RS05430. MetaNetX MNXR27605.
- ATP + CoA + Fatty acid (Iso-C14:0) <=> AMP + fa1coa,Iso-C14:0 CoA Isotetradecanoyl-CoA + Diphosphate in the cytosol. fatty-acid--CoA ligase (ISO14) (EC 6.2.1.3), encoded by TY21A_RS05430 or WP_000758418.1. MetaNetX MNXR27601.
- ATP + CoA + Fatty acid (Iso-C15:0) <=> AMP + fa3coa,Iso-C15:0 CoA Isopentadecanoyl-CoA + Diphosphate in the cytosol. fatty-acid--CoA ligase (ISO15) (EC 6.2.1.3), encoded by TY21A_RS05430 or WP_000758418.1. MetaNetX MNXR27603.
- ATP + CoA + Fatty acid (iso-C16:0) <=> AMP + fa6coa,Iso-C16:0 CoA Isohexadecanoyl-CoA + Diphosphate in the cytosol. fatty-acid--CoA ligase (ISO16) (EC 6.2.1.3), encoded by TY21A_RS05430 or WP_000758418.1. MetaNetX MNXR27604.
- ATP + CoA + Fatty acid (Iso-C17:0) <=> AMP + fa11coa, Iso-C17:0 CoA Isoheptadecanoyl-CoA + Diphosphate in the cytosol. fatty-acid--CoA ligase (ISO17) (EC 6.2.1.3), encoded by TY21A_RS05430 or WP_000758418.1. MetaNetX MNXR27606.
- Acetoacetyl-CoA + H+ + NADH <=> (S)-3-hydroxybutanoyl-CoA(4-) + NAD+ in the cytosol. 3-hydroxyacyl-CoA dehydrogenase (acetoacetyl-CoA) (EC 1.1.1.35), encoded by (TY21A_RS02425 and unknown gene) or TY21A_RS02425. MetaNetX MNXR2899.
- (S)-3-hydroxybutanoyl-CoA(4-) <=> crotonoyl-CoA(4-) + H2O in the cytosol. 3-hydroxyacyl-CoA dehydratase (3-hydroxybutanoyl-CoA) (EC 4.2.1.17), encoded by TY21A_RS02425. MetaNetX MNXR1863.
- 3-Oxohexanoyl-CoA + H+ + NADH <=> (S)-3-Hydroxyhexanoyl-CoA + NAD+ in the cytosol. 3-hydroxyacyl-CoA dehydrogenase (3-oxohexanoyl-CoA) (EC 1.1.1.35), encoded by (TY21A_RS02425 and unknown gene) or TY21A_RS02425. MetaNetX MNXR2901.
- 3-Oxooctanoyl-CoA + H+ + NADH <=> (S)-3-Hydroxyoctanoyl-CoA + NAD+ in the cytosol. 3-hydroxyacyl-CoA dehydrogenase (3-oxooctanoyl-CoA) (EC 1.1.1.35), encoded by (unknown gene and TY21A_RS02425) or TY21A_RS02425. MetaNetX MNXR2902.
- (S)-3-Hydroxyoctanoyl-CoA <=> H2O + trans-Oct-2-enoyl-CoA in the cytosol. 3-hydroxyacyl-CoA dehydratase (3-hydroxyoctanoyl-CoA) (EC 4.2.1.17), encoded by TY21A_RS02425. MetaNetX MNXR1867.
- 3-Oxodecanoyl-CoA + H+ + NADH <=> (S)-3-Hydroxydecanoyl-CoA + NAD+ in the cytosol. 3-hydroxyacyl-CoA dehydrogenase (3-oxodecanoyl-CoA) (EC 1.1.1.35), encoded by (TY21A_RS02425 and unknown gene) or TY21A_RS02425. MetaNetX MNXR2903.
- (S)-3-Hydroxydecanoyl-CoA <=> trans-Dec-2-enoyl-CoA + H2O in the cytosol. 3-hydroxyacyl-CoA dehydratase (3-hydroxydecanoyl-CoA) (EC 4.2.1.17), encoded by TY21A_RS02425. MetaNetX MNXR1868.
- 3-Oxododecanoyl-CoA + H+ + NADH <=> (S)-3-Hydroxydodecanoyl-CoA + NAD+ in the cytosol. 3-hydroxyacyl-CoA dehydrogenase (3-oxododecanoyl-CoA) (EC 1.1.1.35), encoded by (TY21A_RS02425 and unknown gene) or TY21A_RS02425. MetaNetX MNXR2904.
- (S)-3-Hydroxydodecanoyl-CoA <=> trans-Dodec-2-enoyl-CoA + H2O in the cytosol. 3-hydroxyacyl-CoA dehydratase (3-hydroxydodecanoyl-CoA) (EC 4.2.1.17), encoded by TY21A_RS02425. MetaNetX MNXR1869.
- 3-Oxotetradecanoyl-CoA + H+ + NADH <=> (S)-3-Hydroxytetradecanoyl-CoA + NAD+ in the cytosol. 3-hydroxyacyl-CoA dehydrogenase (3-oxotetradecanoyl-CoA) (EC 1.1.1.35), encoded by (TY21A_RS02425 and unknown gene) or TY21A_RS02425. MetaNetX MNXR2905.
- (S)-3-Hydroxytetradecanoyl-CoA <=> H2O + trans-Tetradec-2-enoyl-CoA in the cytosol. 3-hydroxyacyl-CoA dehydratase (3-hydroxytetradecanoyl-CoA) (EC 4.2.1.17), encoded by TY21A_RS02425. MetaNetX MNXR1870.
- 3-oxopalmitoyl-CoA(4-) + H+ + NADH <=> (S)-3-Hydroxyhexadecanoyl-CoA + NAD+ in the cytosol. 3-hydroxyacyl-CoA dehydrogenase (3-oxohexadecanoyl-CoA) (EC 1.1.1.35), encoded by (unknown gene and TY21A_RS02425) or TY21A_RS02425. MetaNetX MNXR2906.
- (S)-3-Hydroxyhexadecanoyl-CoA <=> H2O + trans-Hexadec-2-enoyl-CoA in the cytosol. 3-hydroxyacyl-CoA dehydratase (3-hydroxyhexadecanoyl-CoA) (EC 4.2.1.17), encoded by TY21A_RS02425. MetaNetX MNXR1871.
- (3S)-3-Hydroxyadipyl-CoA + NAD+ => H+ + NADH + 3-Oxoadipyl-CoA in the cytosol. 3-hydroxyadipyl-CoA dehydrogenase (NADH) (EC 1.1.1.35), encoded by (TY21A_RS02425 and unknown gene) or TY21A_RS02425. MetaNetX MNXR60328.
- Acetyl-ACP + H+ + Malonyl-[acyl-carrier protein] => acyl carrier protein + Acetoacetyl-ACP + CO2 in the cytosol. beta-ketoacyl-ACP synthase (EC 2.3.1.41), encoded by (TY21A_RS08800 and TY21A_RS08820) or TY21A_RS02475. MetaNetX MNXR83172.
- Acetoacetyl-ACP + H+ + NADPH <=> (3R)-3-Hydroxyacyl-[acyl-carrier protein] + NADP+ in the cytosol. 3-oxoacyl-[acyl-carrier-protein] reductase (n-C4:0) (EC 1.1.1.100), encoded by TY21A_RS08810. MetaNetX MNXR74285.
- (3R)-3-Hydroxyacyl-[acyl-carrier protein] => But-2-enoyl-[acyl-carrier protein] + H2O in the cytosol. 3-hydroxyacyl-[acyl-carrier-protein] dehydratase (n-C4:0) (EC 4.2.1.59), no gene assigned. MetaNetX MNXR71008.
- But-2-enoyl-[acyl-carrier protein] + H+ + NADH => Butyryl-ACP (n-C4:0ACP) + NAD+ in the cytosol. enoyl-[acyl-carrier-protein] reductase (NADH) (n-C4:0) (EC 1.3.1.9), encoded by TY21A_RS08240.
- Butyryl-ACP (n-C4:0ACP) + H+ + Malonyl-[acyl-carrier protein] => 3-Oxohexanoyl-[acyl-carrier protein] + acyl carrier protein + CO2 in the cytosol. 3-oxoacyl-[acyl-carrier-protein] synthase (n-C6:0) (EC 2.3.1.41), encoded by (TY21A_RS08800 and TY21A_RS08820) or TY21A_RS02475. MetaNetX MNXR81385.
- 3-Oxohexanoyl-[acyl-carrier protein] + H+ + NADPH <=> (R)-3-Hydroxyhexanoyl-[acyl-carrier protein] + NADP+ in the cytosol. 3-oxoacyl-[acyl-carrier-protein] reductase (n-C6:0) (EC 1.1.1.100), encoded by TY21A_RS08810. MetaNetX MNXR68190.
- (R)-3-Hydroxyhexanoyl-[acyl-carrier protein] => H2O + trans-Hex-2-enoyl-[acyl-carrier protein] in the cytosol. 3-hydroxyacyl-[acyl-carrier-protein] dehydratase (n-C6:0) (EC 4.2.1.59), no gene assigned. MetaNetX MNXR68177.
- H+ + NADH + trans-Hex-2-enoyl-[acyl-carrier protein] => Hexanoyl-ACP (n-C6:0ACP) + NAD+ in the cytosol. enoyl-[acyl-carrier-protein] reductase (NADH) (n-C6:0) (EC 1.3.1.9), encoded by TY21A_RS08240. MetaNetX MNXR68780.
- H+ + Hexanoyl-ACP (n-C6:0ACP) + Malonyl-[acyl-carrier protein] => 3-Oxooctanoyl-[acyl-carrier protein] + acyl carrier protein + CO2 in the cytosol. 3-oxoacyl-[acyl-carrier-protein] synthase (n-C8:0) (EC 2.3.1.41), encoded by (TY21A_RS08800 and TY21A_RS08820) or TY21A_RS02475. MetaNetX MNXR81386.
- 3-Oxooctanoyl-[acyl-carrier protein] + H+ + NADPH <=> (R)-3-Hydroxyoctanoyl-[acyl-carrier protein] + NADP+ in the cytosol. 3-oxoacyl-[acyl-carrier-protein] reductase (n-C8:0) (EC 1.1.1.100), encoded by TY21A_RS08810. MetaNetX MNXR68191.
- (R)-3-Hydroxyoctanoyl-[acyl-carrier protein] => H2O + trans-Oct-2-enoyl-[acyl-carrier protein] in the cytosol. 3-hydroxyacyl-[acyl-carrier-protein] dehydratase (n-C8:0) (EC 4.2.1.59), no gene assigned. MetaNetX MNXR68178.
- H+ + NADH + trans-Oct-2-enoyl-[acyl-carrier protein] => NAD+ + Octanoyl-ACP (n-C8:0ACP) in the cytosol. enoyl-[acyl-carrier-protein] reductase (NADH) (n-C8:0) (EC 1.3.1.9), encoded by TY21A_RS08240. MetaNetX MNXR68782.
- H+ + Malonyl-[acyl-carrier protein] + Octanoyl-ACP (n-C8:0ACP) => 3-Oxodecanoyl-[acyl-carrier protein] + acyl carrier protein + CO2 in the cytosol. 3-oxoacyl-[acyl-carrier-protein] synthase (n-C10:0) (EC 2.3.1.41), encoded by (TY21A_RS08800 and TY21A_RS08820) or TY21A_RS02475. MetaNetX MNXR81380.
- 3-Oxodecanoyl-[acyl-carrier protein] + H+ + NADPH <=> (R)-3-Hydroxydecanoyl-[acyl-carrier protein] + NADP+ in the cytosol. 3-oxoacyl-[acyl-carrier-protein] reductase (n-C10:0) (EC 1.1.1.100), encoded by TY21A_RS08810. MetaNetX MNXR68183.
- (R)-3-Hydroxydecanoyl-[acyl-carrier protein] => H2O + trans-Dec-2-enoyl-[acyl-carrier protein] in the cytosol. 3-hydroxyacyl-[acyl-carrier-protein] dehydratase (n-C10:0) (EC 4.2.1.59), no gene assigned. MetaNetX MNXR68167.
- H+ + NADH + trans-Dec-2-enoyl-[acyl-carrier protein] => Decanoyl-ACP (n-C10:0ACP) + NAD+ in the cytosol. enoyl-[acyl-carrier-protein] reductase (NADH) (n-C10:0) (EC 1.3.1.9), encoded by TY21A_RS08240. MetaNetX MNXR68768.
- Decanoyl-ACP (n-C10:0ACP) + H+ + Malonyl-[acyl-carrier protein] => 3-Oxododecanoyl-[acyl-carrier protein] + acyl carrier protein + CO2 in the cytosol. 3-oxoacyl-[acyl-carrier-protein] synthase (n-C12:0) (EC 2.3.1.41), encoded by (TY21A_RS08800 and TY21A_RS08820) or TY21A_RS02475. MetaNetX MNXR81381.
- 3-Oxododecanoyl-[acyl-carrier protein] + H+ + NADPH <=> (R)-3-Hydroxydodecanoyl-[acyl-carrier protein] + NADP+ in the cytosol. 3-oxoacyl-[acyl-carrier-protein] reductase (n-C12:0) (EC 1.1.1.100), encoded by TY21A_RS08810. MetaNetX MNXR68184.
- (R)-3-Hydroxydodecanoyl-[acyl-carrier protein] => H2O + trans-Dodec-2-enoyl-[acyl-carrier protein] in the cytosol. 3-hydroxyacyl-[acyl-carrier-protein] dehydratase (n-C12:0) (EC 4.2.1.59), no gene assigned. MetaNetX MNXR68168.
- H+ + NADH + trans-Dodec-2-enoyl-[acyl-carrier protein] => Dodecanoyl-ACP (n-C12:0ACP) + NAD+ in the cytosol. enoyl-[acyl-carrier-protein] reductase (NADH) (n-C12:0) (EC 1.3.1.9), encoded by TY21A_RS08240. MetaNetX MNXR68770.
- Dodecanoyl-ACP (n-C12:0ACP) + H+ + Malonyl-[acyl-carrier protein] => 3-Oxotetradecanoyl-[acyl-carrier protein] + acyl carrier protein + CO2 in the cytosol. 3-oxoacyl-[acyl-carrier-protein] synthase (n-C14:0) (EC 2.3.1.41), encoded by (TY21A_RS08820 and TY21A_RS08800) or TY21A_RS02475. MetaNetX MNXR81382.
- 3-Oxotetradecanoyl-[acyl-carrier protein] + H+ + NADPH <=> (R)-3-Hydroxytetradecanoyl-[acyl-carrier protein] + NADP+ in the cytosol. 3-oxoacyl-[acyl-carrier-protein] reductase (n-C14:0) (EC 1.1.1.100), encoded by TY21A_RS08810. MetaNetX MNXR68185.
- (R)-3-Hydroxytetradecanoyl-[acyl-carrier protein] => H2O + trans-Tetradec-2-enoyl-[acyl-carrier protein] in the cytosol. 3-hydroxyacyl-[acyl-carrier-protein] dehydratase (n-C14:0) (EC 4.2.1.59), no gene assigned. MetaNetX MNXR68170.
- H+ + NADH + trans-Tetradec-2-enoyl-[acyl-carrier protein] => Myristoyl-ACP (n-C14:0ACP) + NAD+ in the cytosol. enoyl-[acyl-carrier-protein] reductase (NADH) (n-C14:0) (EC 1.3.1.9), encoded by TY21A_RS08240. MetaNetX MNXR68773.
- H+ + Malonyl-[acyl-carrier protein] + Myristoyl-ACP (n-C14:0ACP) => 3-Oxohexadecanoyl-[acyl-carrier protein] + acyl carrier protein + CO2 in the cytosol. 3-oxoacyl-[acyl-carrier-protein] synthase (n-C16:0) (EC 2.3.1.41), encoded by (TY21A_RS08800 and TY21A_RS08820) or TY21A_RS02475. MetaNetX MNXR81383.
- 3-Oxohexadecanoyl-[acyl-carrier protein] + H+ + NADPH <=> R-3-hydroxypalmitoyl-[acyl-carrier protein] + NADP+ in the cytosol. 3-oxoacyl-[acyl-carrier-protein] reductase (n-C16:0) (EC 1.1.1.100), encoded by TY21A_RS08810. MetaNetX MNXR68186.
- R-3-hydroxypalmitoyl-[acyl-carrier protein] => H2O + trans-Hexadec-2-enoyl-[acyl-carrier protein] in the cytosol. 3-hydroxyacyl-[acyl-carrier-protein] dehydratase (n-C16:0) (EC 4.2.1.59), no gene assigned. MetaNetX MNXR68172.
- H+ + NADH + trans-Hexadec-2-enoyl-[acyl-carrier protein] => NAD+ + Palmitoyl-ACP (n-C16:0ACP) in the cytosol. enoyl-[acyl-carrier-protein] reductase (NADH) (n-C16:0) (EC 1.3.1.9), encoded by TY21A_RS08240. MetaNetX MNXR74372.
- H+ + Malonyl-[acyl-carrier protein] + Palmitoyl-ACP (n-C16:0ACP) => 3-Oxooctadecanoyl-[acyl-carrier protein] + acyl carrier protein + CO2 in the cytosol. 3-oxoacyl-[acyl-carrier-protein] synthase (n-C18:0) (EC 2.3.1.41), encoded by TY21A_RS08800 and TY21A_RS08820. MetaNetX MNXR79893.
- 3-Oxooctadecanoyl-[acyl-carrier protein] + H+ + NADPH <=> (R)-3-Hydroxyoctadecanoyl-[acyl-carrier protein] + NADP+ in the cytosol. 3-oxoacyl-[acyl-carrier-protein] reductase (n-C18:0) (EC 1.1.1.100), encoded by TY21A_RS08810. MetaNetX MNXR27735.
- (R)-3-Hydroxyoctadecanoyl-[acyl-carrier protein] => H2O + trans-octadec-2-enoyl-[acyl-carrier protein] in the cytosol. 3-hydroxyacyl-[acyl-carrier-protein] dehydratase (n-C18:0) (EC 4.2.1.59), no gene assigned. MetaNetX MNXR27736.
- H+ + NADH + trans-octadec-2-enoyl-[acyl-carrier protein] => NAD+ + Octadecanoyl-ACP (n-C18:0ACP) in the cytosol. enoyl-[acyl-carrier-protein] reductase (NADH) (n-C18:0) (EC 1.3.1.9), encoded by TY21A_RS08240. MetaNetX MNXR27738.
- docosanoylcoa + H2O <=> CoA + Behenic acid + H+ in the cytosol. Palmitoyl Coenzyme A Hydrolase, encoded by TY21A_RS03365 or WP_000425481.1. MetaNetX MNXR103463.
- H2O + tetracosanoyl-CoA (n-C24:0CoA) <=> CoA + H+ + lignocerate in the cytosol. Palmitoyl Coenzyme A Hydrolase (EC 3.1.2.2), encoded by WP_000425481.1 or TY21A_RS03365.
- H2O + nervonyl coenzyme A <=> CoA + H+ + nervonate in the cytosol. RE3237, encoded by TY21A_RS03365 or WP_000425481.1. MetaNetX MNXR103843.
- 11-cis-eicosenoyl-CoA + H2O <=> Eicosenoic acid + CoA + H+ in the cytosol. RE3238, encoded by WP_000425481.1 or TY21A_RS03365. MetaNetX MNXR103844.
- cis-13-docosenoyl-CoA + H2O <=> CoA + docosenoic acid (C22:1) + H+ in the cytosol. RE3239, encoded by TY21A_RS03365 or WP_000425481.1. MetaNetX MNXR103845.